# Cardiolipin Biosynthesis CL(i-13:0/i-17:0/i-19:0/a-15:0) (SMP0058744, PW059670)

Organism: Homo sapiens
Category: Disease

## Summary
Cardiolipin (CL) is an important component of the inner mitochondrial membrane where it constitutes about 20% of the total lipid composition. It is essential for the optimal function of numerous enzymes that are involved in mitochondrial energy metabolism. (Wikipedia) Cardiolipin biosynthesis occurs mainly in the mitochondria, but there also exists an alternative synthesis route for CDP-diacylglycerol that takes place in the endoplasmic reticulum. This second route may supplement this pathway. All membrane-localized enzymes are coloured dark green in the image. First, dihydroxyacetone phosphate (or glycerone phosphate) from glycolysis is used by the cytosolic enzyme glycerol-3-phosphate dehydrogenase [NAD(+)] to synthesize sn-glycerol 3-phosphate. Second, the mitochondrial outer membrane enzyme glycerol-3-phosphate acyltransferase esterifies an acyl-group to the sn-1 position of sn-glycerol 3-phosphate to form 1-acyl-sn-glycerol 3-phosphate (lysophosphatidic acid or LPA). Third, the enzyme 1-acyl-sn-glycerol-3-phosphate acyltransferase converts LPA into phosphatidic acid (PA or 1,2-diacyl-sn-glycerol 3-phosphate) by esterifying an acyl-group to the sn-2 position of the glycerol backbone. PA is then transferred to the inner mitochondrial membrane to continue cardiolipin synthesis. Fourth, magnesium-dependent phosphatidate cytidylyltransferase catalyzes the conversion of PA into CDP-diacylglycerol. Fifth, CDP-diacylglycerol--glycerol-3-phosphate 3-phosphatidyltransferase synthesizes phosphatidylglycerophosphate (PGP). Sixth, phosphatidylglycerophosphatase and protein-tyrosine phosphatase dephosphorylates PGP to form phosphatidylglycerol (PG). Last, cardiolipin synthase catalyzes the synthesis of cardiolipin by transferring a phosphatidyl group from a second CDP-diacylglycerol to PG. It requires a divalent metal cation cofactor. Newly synthesized cardiolipins undergo remodeling, a process carried out by the enzyme tafazzin. A mutated tafazzin gene disrupts this post-synthetic remodeling and causes Barth syndrome (BTHS), an X-linked human disease (PMID: 16973164). BTHS patients seem to lack acyl specificity and consequently, many potential cardiolipin species can exist (PMID: 16226238).

## Proteins
Phosphatidate cytidylyltransferase 2 (CDS2, O95674); Cardiolipin synthase (CRLS1, Q9UJA2); CDP-diacylglycerol--glycerol-3-phosphate 3-phosphatidyltransferase, mitochondrial (PGS1, Q32NB8); Glycerol-3-phosphate acyltransferase 1, mitochondrial (GPAM, Q9HCL2); Glycerol-3-phosphate dehydrogenase [NAD(+)], cytoplasmic (GPD1, P21695); Phosphatidylglycerophosphatase and protein-tyrosine phosphatase 1 (PTPMT1, Q8WUK0); 1-acyl-sn-glycerol-3-phosphate acyltransferase epsilon (AGPAT5, Q9NUQ2)

## Metabolites
CDP-DG(i-13:0/i-17:0); CDP-DG(i-19:0/a-15:0); CL(i-13:0/i-17:0/i-19:0/a-15:0); Coenzyme A; Cytidine monophosphate; Cytidine triphosphate; Dihydroxyacetone phosphate; Glycerol 3-phosphate; Hydrogen Ion; Isoheptadecanoyl-CoA; Isotridecanoyl-CoA; LPA(i-13:0/0:0); NAD; NADH; PA(i-13:0/i-17:0); PG(i-13:0/i-17:0); PGP(i-13:0/i-17:0); Phosphate; Pyrophosphate; Water

## Steps
1. NADH + Dihydroxyacetone phosphate + Hydrogen Ion => NAD + Glycerol 3-phosphate; catalyst: Glycerol-3-phosphate dehydrogenase [NAD(+)], cytoplasmic (GPD1)
2. Isotridecanoyl-CoA + Glycerol 3-phosphate => Coenzyme A + LPA(i-13:0/0:0); catalyst: Glycerol-3-phosphate acyltransferase 1, mitochondrial (GPAM)
3. LPA(i-13:0/0:0) + Isoheptadecanoyl-CoA => Coenzyme A + PA(i-13:0/i-17:0); catalyst: 1-acyl-sn-glycerol-3-phosphate acyltransferase epsilon (AGPAT5)
4. Cytidine triphosphate + PA(i-13:0/i-17:0) => CDP-DG(i-13:0/i-17:0) + Pyrophosphate; catalyst: Phosphatidate cytidylyltransferase 2 (CDS2); EC 2.7.7.41
5. CDP-DG(i-13:0/i-17:0) + Glycerol 3-phosphate => Cytidine monophosphate + PGP(i-13:0/i-17:0); catalyst: CDP-diacylglycerol--glycerol-3-phosphate 3-phosphatidyltransferase, mitochondrial (PGS1); EC 2.7.8.5
6. Water + PGP(i-13:0/i-17:0) => PG(i-13:0/i-17:0) + Phosphate; catalyst: Phosphatidylglycerophosphatase and protein-tyrosine phosphatase 1 (PTPMT1)
7. PG(i-13:0/i-17:0) + CDP-DG(i-19:0/a-15:0) => Cytidine monophosphate + CL(i-13:0/i-17:0/i-19:0/a-15:0); catalyst: Cardiolipin synthase (CRLS1)

## Linked pathways
Glycolysis via Dihydroxyacetone phosphate

## References
PMID 16678169, PMID 21173190, PMID 22409430, PMID 18238778, PMID 16460752, PMID 24549054, PMID 7772607, PMID 14702039, PMID 17974005